One subsystem of Skeletal Muscle ['T1(81365)'] (ACabbia/tissueModels-distance), a genome-scale metabolic model of an organism or community that the file does not name: 127 reactions.
The model file names no subsystems; reactions are grouped by the subsystem or pathway that their identifiers have in BiGG, VMH, KEGG or MetaCyc, so a group may be only a fragment of its pathway.

Boundary reactions, extracellular space, both ways: gamma-aminobutyric acid; 4-hydroxyphenylacetate; 5-methyltetrahydrofolate(2-); L-arabinitol; acetate; acetoacetate; acetaldehyde; adenosine; 2-oxoglutarate(2-); L-alanine; AMP(2-); L-arabinose; L-argininium(1+); L-asparagine; L-aspartate(1-); (R)-3-hydroxybutyrate; biotinate; butyrate; calcium(2+); L-cysteinylglycine; choline; cholesterol; citrate(3-); chloride; carbon dioxide; (R)-carnitine; L-cysteine; 2'-deoxyadenosine; 2'-deoxycytidine; glycochenodeoxycholate; 2-deoxy-D-ribose; 2'-deoxyuridine; ethanol; iron(2+); iron(3+); folic acid; formate; D-fructose; D-galactose; D-glucosamine; glycocholate; L-glutamine; L-glutamate(1-); glycine; glycerol; glycogen, structure 2 (glycogenin-1,6-{7[1,4-Glc], 4[1,4-Glc]}); glycogen, structure 4 (glycogenin-1,6-{2[1,4-Glc], [1,4-Glc]}); guanosine; glutathione disulfide(2-); glutathionate(1-); water; hydrogen peroxide; hyaluronic acid; 3-(4-deoxy-beta-D-gluc-4-enosyluronic acid)-N-acetyl-D-glucosamine; palmitate; L-histidine; histaminium; hypoxanthine; L-isoleucine; myo-inositol; inosine; potassium(1+); (R)-lactate; (S)-lactate; lactose; L-cystine; L-leucine; linoleate; alpha-linolenate; gamma-linolenate; L-lysinium(1+); maltose; alpha-maltotriose; D-mannose; L-methionine; sodium(1+); nicotinic acid; NADP(3-); nicotinamide; ammonium; dioxygen; stearate; oleate; ornithine; oxalate(2-); L-phenylalanine; ferroheme b; hydrogenphosphate; pantothenic acid; propionate; L-proline; pyridoxaminium(1+); pyridoxal; pyridoxine; pyruvate; D-ribose; riboflavin; L-serine; sulfate; starch, structure 1 (1,6-{7[1,4-Glc], 4[1,4-Glc]}); starch, structure 2 (1,6-{2[1,4-Glc], [1,4-Glc]}); succinate(2-); sucrose; taurine; taurocholate; (6S)-5,6,7,8-tetrahydrofolate(2-); thiamine(1+); L-threonine; thymidine; L-tryptophan; myristate; L-tyrosine; uracil; Urea; uridine; L-valine; xylitol; formaldehyde; 1,4-butanediammonium; pyridoxal 5'-phosphate(2-); spermidine(3+); dodecanoate; 3-methyl-2-oxovalerate; 5'-S-methyl-5'-thioadenosine; S-adenosyl-L-homocysteine; sn-glycerol 3-phosphate(2-); fluvastatin.

Subsystem: Exchange/demand reaction